Cardiolipin Biosynthesis CL(14:0/19:0/i-22:0/24:0) (SMP0201576, PW203269)

Organism: Homo sapiens
Category: Metabolic

Description
Cardiolipin (CL) is an important component of the inner mitochondrial membrane where it constitutes about 20% of the total lipid composition. It is essential for the optimal function of numerous enzymes that are involved in mitochondrial energy metabolism (Wikipedia). Cardiolipin biosynthesis occurs mainly in the mitochondria, but there also exists an alternative synthesis route for CDP-diacylglycerol that takes place in the endoplasmic reticulum. This second route may supplement this pathway. All membrane-localized enzymes are coloured dark green in the image. First, dihydroxyacetone phosphate (or glycerone phosphate) from glycolysis is used by the cytosolic enzyme glycerol-3-phosphate dehydrogenase [NAD(+)] to synthesize sn-glycerol 3-phosphate. Second, the mitochondrial outer membrane enzyme glycerol-3-phosphate acyltransferase esterifies an acyl-group to the sn-1 position of sn-glycerol 3-phosphate to form 1-acyl-sn-glycerol 3-phosphate (lysophosphatidic acid or LPA). Third, the enzyme 1-acyl-sn-glycerol-3-phosphate acyltransferase converts LPA into phosphatidic acid (PA or 1,2-diacyl-sn-glycerol 3-phosphate) by esterifying an acyl-group to the sn-2 position of the glycerol backbone. PA is then transferred to the inner mitochondrial membrane to continue cardiolipin synthesis. Fourth, magnesium-dependent phosphatidate cytidylyltransferase catalyzes the conversion of PA into CDP-diacylglycerol. Fifth, CDP-diacylglycerol--glycerol-3-phosphate 3-phosphatidyltransferase synthesizes phosphatidylglycerophosphate (PGP). Sixth, phosphatidylglycerophosphatase and protein-tyrosine phosphatase dephosphorylates PGP to form phosphatidylglycerol (PG). Last, cardiolipin synthase catalyzes the synthesis of cardiolipin by transferring a phosphatidyl group from a second CDP-diacylglycerol to PG. It requires a divalent metal cation cofactor.

References
PMID 16678169, PMID 21173190, PMID 22409430, PMID 16460752, PMID 24549054, PMID 7772607, PMID 14702039, PMID 17974005